One subsystem of BPE_RA6 (Devlin-Moyer/macaw), a genome-scale metabolic model of an organism or community that the file does not name: 11 reactions and 19 genes.

reaction | equation | compartment | EC | gene rule | PMID
N6-(L-1,3-Dicarboxypropyl)-L-lysine:NAD+ oxidoreductase (L-lysine-forming) | H2O + NAD+ + N6-(L-1,3-Dicarboxypropyl)-L-lysine ⇌ NADH + 2-Oxoglutarate + L-Lysine + H+ | system | 1.5.1.7 | BP0732 | -
L-2-aminoadipate:2-oxoglutarate aminotransferase | 2-Oxoglutarate + L-2-Aminoadipate ⇌ L-Glutamate + 2-Oxoadipate | system | 2.6.1.39 | BP3685 or BP0559 or BP0412 or BP3156 or BP2580 or BP2599 or BP2292 | -
Acetyl-L,L-diaminopimelate aminotransferase | 2-Oxoglutarate + N6-Acetyl-LL-2,6-diaminoheptanedioate ⇌ L-Glutamate + N-Acetyl-L-2-amino-6-oxopimelate | system | 2.6.1.- | BP1062 | -
N-Succinyl-L-2,6-diaminoheptanedioate:2-oxoglutarate amino-transferase | 2-Oxoglutarate + N-Succinyl-LL-2,6-diaminoheptanedioate ⇌ L-Glutamate + N-Succinyl-2-L-amino-6-oxoheptanedioate | system | 2.6.1.17 | BP3539 or BP0451 or BP2218 | -
LL-2,6-diaminoheptanedioate:2-oxoglutarate aminotransferase | 2-Oxoglutarate + LL-2,6-Diaminoheptanedioate ⇌ H2O + L-Glutamate + 2,3,4,5-Tetrahydrodipicolinate | system | 2.6.1.83 | BP2785 | -
Succinyl-CoA:2,3,4,5-tetrahydropyridine-2,6-dicarboxylate N-succinyltransferase | H2O + Succinyl-CoA + 2,3,4,5-Tetrahydrodipicolinate ⇌ CoA + N-Succinyl-2-L-amino-6-oxoheptanedioate | system | 2.3.1.117 | BP1764 | -
meso-2,6-diaminoheptanedioate carboxy-lyase (L-lysine-forming) | meso-2,6-Diaminoheptanedioate ⇌ CO2 + L-Lysine | system | 4.1.1.20 | BP3653 | -
N-Succinyl-LL-2,6-diaminoheptanedioate amidohydrolase | H2O + N-Succinyl-LL-2,6-diaminoheptanedioate ⇌ Succinate + LL-2,6-Diaminoheptanedioate | system | 3.5.1.18 | BP1763 or BP3295 | -
LL-2,6-Diaminoheptanedioate 2-epimerase | LL-2,6-Diaminoheptanedioate ⇌ meso-2,6-Diaminoheptanedioate | system | 5.1.1.7 | BP3074 | -
UDP-N-acetylmuramoyl-L-alanyl-D-glutamate:(L)-meso-2,6-diaminoheptanedioate gamma-ligase (ADP-forming); | ATP + meso-2,6-Diaminoheptanedioate + UDP-N-acetylmuramoyl-L-alanyl-D-glutamate → ADP + Orthophosphate + UDP-N-acetylmuramoyl-L-alanyl-gamma-D-glutamyl-meso-2,6-diaminopimelate | system | 6.3.2.13 | BP3027 | -
UDP-N-acetylmuramoyl-L-alanyl-D-glutamyl-meso-2,6-diaminoheptanedioate:D-alanyl-D-alanine ligase(ADP-forming) | ATP + D-Alanyl-D-alanine + UDP-N-acetylmuramoyl-L-alanyl-gamma-D-glutamyl-meso-2,6-diaminopimelate → ADP + Orthophosphate + UDP-N-acetylmuramoyl-L-alanyl-D-glutamyl-6-carboxy-L-lysyl-D-alanyl-D-alanine | system | 6.3.2.10 | BP3027 | -

Genes: BP3653, BP0732, BP3685, BP0559, BP0412, BP3156, BP2580, BP2599, BP2292, BP1763, BP3295, BP3074, BP3027, BP1764, BP1062, BP3539, BP0451, BP2218, BP2785

Subsystem: Lysine biosynthesis